Reactions with no subsystem in an organism or community that the file does not name (part 1 of 2)
Subsystem of akk_GCF_018847015.1 (Zhangjyfree/fast-mic-manuscript), a genome-scale metabolic model of an organism or community that the file does not name. It holds 299 reactions and 46 genes.

1. ATP phosphohydrolase (polar-amino-acid-importing), EC 3.6.3.21
   H2O [cytosol] + ATP [cytosol] + L-Glutamate [extracellular space] -> Phosphate [cytosol] + H+ [cytosol] + ADP [cytosol] + L-Glutamate [cytosol]
   Genes: NZ_CP072018_1_325

2. GLUt2
   L-Glutamate [extracellular space] + H+ [extracellular space] <-> H+ [cytosol] + L-Glutamate [cytosol]
   Genes: NZ_CP072018_1_1706

3. Na+/glutamate symport
   L-Glutamate [extracellular space] + Na+ [extracellular space] <-> L-Glutamate [cytosol] + Na+ [cytosol]
   Genes: NZ_CP072018_1_1706

4. Bacterial Gram-negative biomass reaction
   34.9229 H2O + 0.00338811 TPP + 40.1655 ATP + 0.00338811 NAD + 0.00338811 FAD + 0.145888 L-Methionine + 0.00338811 S-Adenosyl-L-methionine + 0.00338811 CoA + 0.00338811 NADP + 0.204842 L-Serine + 0.249808 L-Glutamate + 0.249808 L-Glutamine + 0.00338811 Pyridoxal phosphate + 0.228824 L-Aspartate + 0.487625 L-Alanine + 0.581552 Glycine + 0.203372 GTP + 0.325749 L-Lysine + 0.228824 L-Asparagine + 0.00729445 Sulfate + 0.280784 L-Arginine + 0.136423 UTP + 0.126318 CTP + 0.0539585 L-Tryptophan + 0.175865 L-Phenylalanine + 0.130899 L-Tyrosine + 0.240815 L-Threonine + 0.0869331 L-Cysteine + 0.00338811 Tetrahydrofolate + 0.00338811 10-Formyltetrahydrofolate + 0.00338811 5-Methyltetrahydrofolate + 0.427671 L-Leucine + 0.0246833 dATP + 0.00338811 Putrescine + 0.0899308 L-Histidine + 0.401691 L-Valine + 0.0254861 dCTP + 0.0254861 dGTP + 0.275788 L-Isoleucine + 0.0246833 TTP + 0.013799 Bactoprenyl diphosphate + 0.00729445 Mn2+ + 0.00729445 Zn2+ + 0.00729445 Co2+ + 0.00729445 fe3 + 0.00338811 ACP + 0.00729445 Ca2+ + 0.00729445 Cu2+ + 0.00729445 Fe2+ + 0.00338811 GSH + 0.209839 L-Proline + 0.00338811 Menaquinone 8 + 0.00338811 2-Demethylmenaquinone 8 + 0.00729445 K+ + 0.00729445 Mg + 0.0104044 phosphatidylethanolamine dioctadecanoyl + 0.0104044 Diisoheptadecanoylphosphatidylethanolamine + 0.0104044 Dianteisoheptadecanoylphosphatidylethanolamine + 0.00729445 Cl- + 0.00338811 Spermidine + 0.00338811 Riboflavin + 0.00338811 Heme + 0.00338811 Calomide + 0.00338811 Siroheme + 0.0104044 Phosphatidylglycerol dioctadecanoyl + 0.0104044 Stearoylcardiolipin (B. subtilis) + 0.0104044 Diisoheptadecanoylphosphatidylglycerol + 0.0104044 Isoheptadecanoylcardiolipin (B. subtilis) + 0.0104044 Dianteisoheptadecanoylphosphatidylglycerol + 0.0104044 Anteisoheptadecanoylcardiolipin (B. subtilis) + 0.013799 core oligosaccharide lipid A + 0.013799 Peptidoglycan polymer (n subunits) -> 0.731928 PPi + 39.9927 Phosphate + 40 H+ + 40 ADP + 0.00338811 apo-ACP + 0.00338811 Dimethylbenzimidazole + 0.00338811 Cobinamide + 0.013799 Peptidoglycan polymer (n-1 subunits) + Biomass  (cytosol)

5. Nicotinate-nucleotide:dimethylbenzimidazole phospho-D-ribosyltransferase, EC 2.4.2.21
   Nicotinate ribonucleotide + Dimethylbenzimidazole <-> H+ + Niacin + alpha-Ribazole 5'-phosphate  (cytosol)

6. Nicotinate D-ribonucleotide:diphosphate phosphoribosyltransferase, EC 2.4.2.11
   PRPP + Niacin -> PPi + Nicotinate ribonucleotide  (cytosol)

7. ATP:nicotinamide-nucleotide adenylyltransferase, EC 2.7.7.18
   ATP + Nicotinate ribonucleotide <-> PPi + Deamido-NAD  (cytosol)

8. deamido-NAD+:ammonia ligase (AMP-forming), EC 6.3.5.1
   NH3 + ATP + Deamido-NAD -> PPi + 2 H+ + NAD + AMP  (cytosol)

9. alpha-ribazole 5-phosphate phosphatase, EC 3.1.3.73
   H2O + alpha-Ribazole 5'-phosphate -> Phosphate + alpha-Ribazole  (cytosol)

10. Adenosylcobalamin 5'-phosphate synthase, EC 2.7.8.26
   Adenosylcobinamide-GDP + alpha-Ribazole <-> H+ + GMP + Calomide  (cytosol)

11. ATP:GMP phosphotransferase, EC 2.7.4.8
   H+ + ATP + GMP <-> ADP + GDP  (cytosol)

12. ATP:cobinamide Cobeta-adenosyltransferase, EC 2.5.1.17
   ATP + Cobinamide <-> Triphosphate + Adenosyl cobinamide  (cytosol)

13. rxn04413, EC 2.7.1.156
   GTP + Adenosyl cobinamide -> H+ + GDP + Adenosyl cobinamide phosphate  (cytosol)

14. CoA:apo-[acyl-carrier-protein] pantetheinephosphotransferase, EC 2.7.8.7
   CoA + apo-ACP <-> H+ + Adenosine 3-5-bisphosphate + ACP  (cytosol)

15. Adenosine 3',5'-bisphosphate 3'-phosphohydrolase, EC 3.1.3.7
   H2O + Adenosine 3-5-bisphosphate -> Phosphate + AMP  (cytosol)

16. Peptidoglycan subunit synthesis
   Undecaprenyl-diphospho-N-acetylmuramoyl--N-acetylglucosamine-L-ala-D-glu-meso-2-6-diaminopimeloyl-D-ala-D-ala + Peptidoglycan polymer (n-1 subunits) <-> Bactoprenyl diphosphate + Peptidoglycan polymer (n subunits)  (cytosol)

17. ATP:L-glutamate 5-phosphotransferase, EC 2.7.2.11
   ATP + L-Glutamate <-> ADP + L-Glutamyl 5-phosphate  (cytosol)

18. L-Glutamate:L-cysteine gamma-ligase (ADP-forming), EC 6.3.2.2
   ATP + L-Glutamate + L-Cysteine -> Phosphate + H+ + ADP + gamma-Glutamylcysteine  (cytosol)

19. gamma-L-Glutamyl-L-cysteine:glycine ligase (ADP-forming), EC 6.3.2.3
   ATP + Glycine + gamma-Glutamylcysteine -> Phosphate + H+ + ADP + GSH  (cytosol)

20. 4-Aminobutanoate:2-oxoglutarate aminotransferase, EC 2.6.1.19
   2-Oxoglutarate + GABA <-> L-Glutamate + 4-Oxobutanoate  (cytosol)

21. Succinate-semialdehyde:NADP+ oxidoreductase, EC 1.2.1.16
   H2O + NADP + 4-Oxobutanoate -> 2 H+ + NADPH + Succinate  (cytosol)

22. Transport of succinate, extracellular, EC 2.A.56.-.-
   2 H+ [extracellular space] + Succinate [extracellular space] <-> 2 H+ [cytosol] + Succinate [cytosol]
   Genes: NZ_CP072018_1_930 or NZ_CP072018_1_958

23. succinate transport out via proton antiport (periplasm)
   Succinate [cytosol] + H+ [extracellular space] -> H+ [cytosol] + Succinate [extracellular space]
   Genes: NZ_CP072018_1_930 or NZ_CP072018_1_958

24. Succinate transport via ABC system
   H2O [cytosol] + ATP [cytosol] + Succinate [extracellular space] -> Phosphate [cytosol] + H+ [cytosol] + ADP [cytosol] + Succinate [cytosol]
   Genes: NZ_CP072018_1_1163

25. ABC-type manganese permease complex, EC 3.6.3.35, 3.A.1.15.-, 7.2.2.c
   H2O [cytosol] + ATP [cytosol] + Mn2+ [extracellular space] -> Phosphate [cytosol] + H+ [cytosol] + ADP [cytosol] + Mn2+ [cytosol]
   Genes: NZ_CP072018_1_1712

26. ATP phosphohydrolase (polar-amino-acid-importing), EC 3.6.3.21
   H2O [cytosol] + ATP [cytosol] + L-Lysine [extracellular space] -> Phosphate [cytosol] + H+ [cytosol] + ADP [cytosol] + L-Lysine [cytosol]
   Genes: NZ_CP072018_1_325

27. Lysine transporter
   L-Lysine [extracellular space] + H+ [extracellular space] <-> H+ [cytosol] + L-Lysine [cytosol]

28. ATP phosphohydrolase (polar-amino-acid-importing), EC 3.6.3.21
   H2O [cytosol] + ATP [cytosol] + L-Aspartate [extracellular space] -> Phosphate [cytosol] + H+ [cytosol] + ADP [cytosol] + L-Aspartate [cytosol]
   Genes: NZ_CP072018_1_325

29. Aspartate-H+ symport
   L-Aspartate [extracellular space] + H+ [extracellular space] <-> H+ [cytosol] + L-Aspartate [cytosol]
   Genes: NZ_CP072018_1_958

30. ATP phosphohydrolase (polar-amino-acid-importing), EC 3.6.3.21, 3.A.1.3.-
   H2O [cytosol] + ATP [cytosol] + L-Arginine [extracellular space] -> Phosphate [cytosol] + H+ [cytosol] + ADP [cytosol] + L-Arginine [cytosol]
   Genes: NZ_CP072018_1_325

31. Arginine symporter
   L-Arginine [extracellular space] + H+ [extracellular space] <-> H+ [cytosol] + L-Arginine [cytosol]

32. ornithine transport via ABC system, EC 3.6.3.21
   H2O [cytosol] + ATP [cytosol] + Ornithine [extracellular space] -> Phosphate [cytosol] + H+ [cytosol] + ADP [cytosol] + Ornithine [cytosol]
   Genes: NZ_CP072018_1_325

33. L-ornithine carboxy-lyase (putrescine-forming), EC 4.1.1.17
   H+ + Ornithine -> CO2 + Putrescine  (cytosol)

34. carboxyspermidine:NADP+ oxidoreductase, EC 1.5.1.-, 1.5.1.43
   H+ + NADPH + Putrescine + L-Aspartate4-semialdehyde <-> H2O + NADP + (2S)-2-amino-5-[(3-aminopropyl)amino]pentanoate  (cytosol)

35. carboxyspermidine carboxy-lyase (spermidine-forming), EC 4.1.1.-, 4.1.1.96
   H+ + (2S)-2-amino-5-[(3-aminopropyl)amino]pentanoate -> CO2 + Spermidine  (cytosol)

36. spermidine transport in via proton antiport
   H+ [extracellular space] + Spermidine [cytosol] -> H+ [cytosol] + Spermidine [extracellular space]

37. putrescine transport in via proton antiport, irreversible
   Putrescine [cytosol] + H+ [extracellular space] -> H+ [cytosol] + Putrescine [extracellular space]

38. Transport of putrescine, extracellular
   H+ [extracellular space] + Putrescine [extracellular space] -> H+ [cytosol] + Putrescine [cytosol]

39. ATP phosphohydrolase (polar-amino-acid-importing), EC 3.6.3.21
   H2O [cytosol] + ATP [cytosol] + L-Histidine [extracellular space] -> Phosphate [cytosol] + H+ [cytosol] + ADP [cytosol] + L-Histidine [cytosol]

40. HISt2
   L-Histidine [extracellular space] + H+ [extracellular space] <-> H+ [cytosol] + L-Histidine [cytosol]

41. nonpolar-amino-acid-transporting ATPase, EC 3.6.3.22
   H2O [cytosol] + ATP [cytosol] + L-Valine [extracellular space] -> Phosphate [cytosol] + H+ [cytosol] + ADP [cytosol] + L-Valine [cytosol]
   Genes: NZ_CP072018_1_325

42. ATP phosphohydrolase (polar-amino-acid-importing), EC 3.6.3.21
   H2O [cytosol] + ATP [cytosol] + L-Threonine [extracellular space] -> Phosphate [cytosol] + H+ [cytosol] + ADP [cytosol] + L-Threonine [cytosol]
   Genes: NZ_CP072018_1_325

43. ATP phosphohydrolase (ferric-ion-transporting), EC 3.6.3.30, 7.2.2.e
   H2O [cytosol] + ATP [cytosol] + fe3 [extracellular space] -> Phosphate [cytosol] + H+ [cytosol] + ADP [cytosol] + fe3 [cytosol]
   Genes: NZ_CP072018_1_131 or NZ_CP072018_1_132 or NZ_CP072018_1_379 or NZ_CP072018_1_640 or NZ_CP072018_1_909

44. Na+/malate symporter
   L-Malate [extracellular space] + 2 Na+ [extracellular space] <-> L-Malate [cytosol] + 2 Na+ [cytosol]

45. Maltose permease MAL31, EC 2.A.56.-.-
   L-Malate [extracellular space] + 2 H+ [extracellular space] <-> 2 H+ [cytosol] + L-Malate [cytosol]

46. transport of malate [extraorganism-cytosol](secondary symport) TDT family
   H+ [extracellular space] + L-Malate [periplasm] <-> H+ [cytosol] + L-Malate [cytosol]

47. phosphate Na+ symporter
   Phosphate [extracellular space] + 2 Na+ [extracellular space] <-> Phosphate [cytosol] + 2 Na+ [cytosol]
   Genes: NZ_CP072018_1_109 or NZ_CP072018_1_372

48. Alanine-Sodium symporter
   Na+ [extracellular space] + L-Alanine [extracellular space] <-> L-Alanine [cytosol] + Na+ [cytosol]
   Genes: NZ_CP072018_1_1948

49. L-alanine transport in via proton symport
   L-Alanine [extracellular space] + H+ [extracellular space] <-> H+ [cytosol] + L-Alanine [cytosol]
   Genes: NZ_CP072018_1_1948

50. Inorganic phosphate transporter, EC 2.A.20.-.-
   Phosphate [extracellular space] + 2 H+ [extracellular space] <-> Phosphate [cytosol] + 2 H+ [cytosol]
   Genes: NZ_CP072018_1_109 or NZ_CP072018_1_372

51. N-acetylneuraminate proton symport
   H+ [extracellular space] + Neu5Ac [extracellular space] <-> H+ [cytosol] + Neu5Ac [cytosol]
   Genes: NZ_CP072018_1_358

52. acetate reversible transport via proton symport, EC 2.A.1.13.-
   H+ [extracellular space] + Acetate [extracellular space] <-> H+ [cytosol] + Acetate [cytosol]
   Genes: NZ_CP072018_1_1707 or NZ_CP072018_1_1962 or NZ_CP072018_1_2340 or NZ_CP072018_1_2341 or NZ_CP072018_1_2391

53. Na+/Acetate symport (periplasm)
   Na+ [extracellular space] + Acetate [extracellular space] <-> Acetate [cytosol] + Na+ [cytosol]
   Genes: NZ_CP072018_1_1707 or NZ_CP072018_1_1962 or NZ_CP072018_1_2340 or NZ_CP072018_1_2341 or NZ_CP072018_1_2391

54. Transport of a-ketoglutarate, extracellular, EC 2.A.1.6.-
   2 H+ [extracellular space] + 2-Oxoglutarate [extracellular space] <-> 2 H+ [cytosol] + 2-Oxoglutarate [cytosol]
   Genes: NZ_CP072018_1_1706

55. iron (II) transport via ABC system
   H2O [cytosol] + ATP [cytosol] + Fe2+ [extracellular space] -> Phosphate [cytosol] + H+ [cytosol] + ADP [cytosol] + Fe2+ [cytosol]
   Genes: NZ_CP072018_1_131 or NZ_CP072018_1_132 or NZ_CP072018_1_379 or NZ_CP072018_1_640 or NZ_CP072018_1_909

56. protoheme ferro-lyase (protoporphyrin-forming), EC 4.99.1.1
   Fe2+ + Protoporphyrin <-> 2 H+ + Heme  (cytosol)

57. S-Adenosyl-L-methionine:uroporphyrin-III C-methyltransferase, EC 4.99.1.4
   Fe2+ + Sirohydrochlorin -> 2 H+ + Siroheme  (cytosol)

58. Proline-specific permease
   H+ [extracellular space] + GABA [extracellular space] <-> H+ [cytosol] + GABA [cytosol]
   Genes: NZ_CP072018_1_1951

59. transport of 4-aminobutyrate [extraorganism-cytosol](secondary symport)
   H+ [extracellular space] + GABA [periplasm] <-> H+ [cytosol] + GABA [cytosol]
   Genes: NZ_CP072018_1_1951

60. D-galactose transport in via proton symport
   H+ [extracellular space] + Galactose [extracellular space] <-> H+ [cytosol] + Galactose [cytosol]
   Genes: NZ_CP072018_1_1153

61. glycine transport in/out via proton symport, EC 2.A.3.1.-
   H+ [extracellular space] + Glycine [extracellular space] <-> H+ [cytosol] + Glycine [cytosol]
   Genes: NZ_CP072018_1_1948

62. glycine transport in via sodium symport (periplasm)
   Na+ [extracellular space] + Glycine [extracellular space] <-> Glycine [cytosol] + Na+ [cytosol]
   Genes: NZ_CP072018_1_1948

63. L-Serine:glyoxylate aminotransferase, EC 2.6.1.45
   Glyoxalate + L-Serine <-> Glycine + Hydroxypyruvate  (cytosol)

64. Na(+)-transporting ATPase, EC 3.6.3.7, 7.2.2.1, 7.2.2.3
   H2O [cytosol] + ATP [cytosol] + Na+ [cytosol] -> Phosphate [cytosol] + H+ [cytosol] + ADP [cytosol] + Na+ [extracellular space]
   Genes: NZ_CP072018_1_1353 or NZ_CP072018_1_1355 or NZ_CP072018_1_1712 or NZ_CP072018_1_1724 or NZ_CP072018_1_1727 or NZ_CP072018_1_1981 or NZ_CP072018_1_231

65. diphosphate transport in via ABC system
   H2O [cytosol] + ATP [cytosol] + PPi [extracellular space] -> PPi [cytosol] + Phosphate [cytosol] + H+ [cytosol] + ADP [cytosol]
   Genes: NZ_CP072018_1_231

66. L-rhamnose transport via proton symport
   H+ [extracellular space] + L-Rhamnose [extracellular space] <-> H+ [cytosol] + L-Rhamnose [cytosol]
   Genes: NZ_CP072018_1_2010 or NZ_CP072018_1_2011 or NZ_CP072018_1_584 or NZ_CP072018_1_791

67. sulfate transport in via proton symport, EC 2.A.53.-.-
   2 H+ [extracellular space] + Sulfate [extracellular space] <-> 2 H+ [cytosol] + Sulfate [cytosol]

68. sulfate transport via sodium symport
   2 Na+ [extracellular space] + Sulfate [extracellular space] <-> Sulfate [cytosol] + 2 Na+ [cytosol]

69. L-fucose transport via proton symport
   H+ [extracellular space] + L-Fucose [extracellular space] <-> H+ [cytosol] + L-Fucose [cytosol]
   Genes: NZ_CP072018_1_1992

70. L-alanine transport via ABC system (periplasm), EC 3.6.3.22
   H2O [cytosol] + ATP [cytosol] + L-Alanine [extracellular space] -> Phosphate [cytosol] + H+ [cytosol] + ADP [cytosol] + L-Alanine [cytosol]
   Genes: NZ_CP072018_1_325

71. Mercury (Hg+2) ABC transporter (periplasm)
   H2O [cytosol] + ATP [cytosol] + Hg2+ [cytosol] -> Phosphate [cytosol] + H+ [cytosol] + ADP [cytosol] + Hg2+ [extracellular space]
   Genes: NZ_CP072018_1_1264 or NZ_CP072018_1_909

72. K(+)-importing ATPase, EC 3.6.3.10, 3.6.3.12, 7.2.2.d
   H2O [cytosol] + ATP [cytosol] + K+ [extracellular space] -> Phosphate [cytosol] + H+ [cytosol] + ADP [cytosol] + K+ [cytosol]
   Genes: NZ_CP072018_1_1712 or NZ_CP072018_1_967 or NZ_CP072018_1_968

73. Mg2+-importing ATPase, EC 3.6.3.2, 7.2.2.m
   H2O [cytosol] + ATP [cytosol] + Mg [extracellular space] -> Phosphate [cytosol] + H+ [cytosol] + ADP [cytosol] + Mg [cytosol]
   Genes: NZ_CP072018_1_1712

74. Lead (Pb+2) ABC transporter
   H2O [cytosol] + ATP [cytosol] + Pb [cytosol] -> Phosphate [cytosol] + H+ [cytosol] + ADP [cytosol] + Pb [extracellular space]
   Genes: NZ_CP072018_1_1264 or NZ_CP072018_1_640 or NZ_CP072018_1_909

75. H+/K+ gastric/non-gastric P-ATPase and ABC ATPase
   H2O [cytosol] + ATP [cytosol] + K+ [extracellular space] -> Phosphate [cytosol] + ADP [cytosol] + H+ [extracellular space] + K+ [cytosol]
   Genes: NZ_CP072018_1_1712 or NZ_CP072018_1_967 or NZ_CP072018_1_968

76. Na+/K+-exchanging ATPase
   H2O [cytosol] + ATP [cytosol] + Na+ [cytosol] + K+ [extracellular space] -> Phosphate [cytosol] + H+ [cytosol] + ADP [cytosol] + Na+ [extracellular space] + K+ [cytosol]
   Genes: NZ_CP072018_1_1712 or NZ_CP072018_1_967 or NZ_CP072018_1_968

77. ATP phosphohydrolase (polar-amino-acid-importing), EC 3.6.3.21
   H2O [cytosol] + ATP [cytosol] + L-Serine [extracellular space] -> Phosphate [cytosol] + H+ [cytosol] + ADP [cytosol] + L-Serine [cytosol]
   Genes: NZ_CP072018_1_325

78. Phosphatidylserine syntase (n-C18:0), EC 2.7.8.8
   L-Serine + CDP-1,2-dioctadecanoylglycerol -> 2 H+ + CMP + phosphatidylserine dioctadecanoyl  (cytosol)

79. isoheptadecanoyl-CDPdiacylglycerol-serine O-phosphatidyltransferase, EC 2.7.8.8
   L-Serine + CDP-1,2-diisoheptadecanoylglycerol -> 2 H+ + CMP + Diisoheptadecanoylphosphatidylserine  (cytosol)

80. anteisoheptadecanoyl-CDPdiacylglycerol-serine O-phosphatidyltransferase, EC 2.7.8.8
   L-Serine + CDP-1,2-dianteisoheptadecanoylglycerol -> 2 H+ + CMP + Dianteisoheptadecanoylphosphatidylserine  (cytosol)

81. phosphate ABC transporter permease protein
   PPi [cytosol] + 3 H+ [cytosol] -> 3 H+ [extracellular space] + PPi [extracellular space]
   Genes: NZ_CP072018_1_231

82. transport of fumarate [extraorganism-cytosol](secondary symport)
   H+ [extracellular space] + Fumarate [periplasm] <-> H+ [cytosol] + Fumarate [cytosol]
   Genes: NZ_CP072018_1_958

83. Transport of dicarboxylates, extracellular, EC 2.A.56.-.-
   2 H+ [extracellular space] + Fumarate [extracellular space] <-> 2 H+ [cytosol] + Fumarate [cytosol]
   Genes: NZ_CP072018_1_958

84. FUMt3
   Fumarate [cytosol] + H+ [extracellular space] -> H+ [cytosol] + Fumarate [extracellular space]
   Genes: NZ_CP072018_1_958

85. D-Arabinose transport via proton symport
   H+ [extracellular space] + D-Arabinose [extracellular space] <-> H+ [cytosol] + D-Arabinose [cytosol]
   Genes: NZ_CP072018_1_1038

86. NADH-Ubiquinone Oxidoreductase (Na+ translocating)
   H+ [cytosol] + NADH [cytosol] + 2 Na+ [cytosol] + Ubiquinone-8 [cytosol] -> NAD [cytosol] + 2 Na+ [extracellular space] + Ubiquinol-8 [cytosol]
   Genes: NZ_CP072018_1_109 or NZ_CP072018_1_1948 or NZ_CP072018_1_1974 or NZ_CP072018_1_372

87. D-mannose transport via ABC system
   H2O [cytosol] + ATP [cytosol] + D-Mannose [extracellular space] -> Phosphate [cytosol] + H+ [cytosol] + ADP [cytosol] + D-Mannose [cytosol]

88. ITP:D-mannose 6-phosphotransferase, EC 2.7.1.1, 2.7.1.2
   ITP + D-Mannose -> H+ + IDP + D-mannose-6-phosphate  (cytosol)

89. D-mannose-6-phosphate aldose-ketose-isomerase, EC 5.3.1.8
   D-mannose-6-phosphate <-> D-fructose-6-phosphate  (cytosol)

90. sedoheptulose-7-phosphate:D-glyceraldehyde-3-phosphate glyceronetransferase, EC 2.2.1.2
   Glyceraldehyde3-phosphate + Sedoheptulose7-phosphate <-> D-fructose-6-phosphate + D-Erythrose4-phosphate  (cytosol)

91. D-mannose transport in via proton symport
   H+ [extracellular space] + D-Mannose [extracellular space] <-> H+ [cytosol] + D-Mannose [cytosol]

92. Deoxycholate transporter
   H+ [cytosol] + Deoxycholate [cytosol] <-> H+ [extracellular space] + Deoxycholate [extracellular space]
   Genes: NZ_CP072018_1_1707 or NZ_CP072018_1_1962 or NZ_CP072018_1_1974 or NZ_CP072018_1_2340 or NZ_CP072018_1_2391

93. H2Ot5
   H2O [extracellular space] <-> H2O [cytosol]

94. Ammonia transport via diffusion
   NH3 [extracellular space] <-> NH3 [cytosol]

95. CO2 transporter via diffusion
   CO2 [extracellular space] <-> CO2 [cytosol]

96. O2 transport via diffusion
   O2 [extracellular space] <-> O2 [cytosol]

97. 5-Methylthio-D-ribose transport in/out via proton symport
   H+ [extracellular space] + 5-Methylthio-D-ribose [extracellular space] <-> H+ [cytosol] + 5-Methylthio-D-ribose [cytosol]

98. propionate transp or t in via proton symp or t, EC 2.A.20.-.-
   H+ [extracellular space] + Propionate [extracellular space] <-> H+ [cytosol] + Propionate [cytosol]

99. Urea transport via facilitate diffusion
   Urea [extracellular space] <-> Urea [cytosol]

100. (R)-Propane-1,2-diol transport via diffusion (extracellular to periplasm)
   (R)-1,2-Propanediol [cytosol] <-> (R)-1,2-Propanediol [extracellular space]

101. (S)-Propane-1,2-diol transport via diffusion (extracellular to periplasm)
   1,2-Propanediol [cytosol] <-> 1,2-Propanediol [extracellular space]

102. Cyanide transport via diffusion (extracellular to periplasm)
   HCN [cytosol] <-> HCN [extracellular space]

103. Dimethyl sulfoxide transport via diffusion (extracellular to periplasm)
   DMSO [cytosol] <-> DMSO [extracellular space]

104. Dimethyl sulfide transport via diffusion (extracellular to periplasm)
   Methyl sulfide [cytosol] <-> Methyl sulfide [extracellular space]

105. ethanol transport via diffusion (extracellular to periplasm)
   Ethanol [cytosol] <-> Ethanol [extracellular space]

106. Glyceraldehyde transport via diffusion (extracellular to periplasm)
   D-Glyceraldehyde [cytosol] <-> D-Glyceraldehyde [extracellular space]

107. hydrogen peroxide transport via diffusion (external)
   H2O2 [cytosol] <-> H2O2 [extracellular space]

108. h2s transport (periplasm)
   H+ [cytosol] + H2S [cytosol] <-> H+ [extracellular space] + H2S [extracellular space]

109. hydrogen transport via diffusion (extracellular to periplasm)
   H2 [cytosol] <-> H2 [extracellular space]

110. Indole transport via diffusion (extracellular to periplasm)
   indol [cytosol] <-> indol [extracellular space]

111. molybdate transport via diffusion (extracellular to periplasm)
   Molybdate [cytosol] <-> Molybdate [extracellular space]

112. nitrious oxide transport via diffusion (extracellular to periplasm)
   Nitrous oxide [cytosol] <-> Nitrous oxide [extracellular space]

113. nitric oxide transport via diffusion (extracellular to periplasm)
   NO [cytosol] <-> NO [extracellular space]

114. propanal transport via diffusion (extracellular to periplasm)
   Propanal [cytosol] <-> Propanal [extracellular space]

115. Trimethylamine N-oxide transport via diffusion (extracellular to periplasm)
   (CH3)3NO [cytosol] <-> (CH3)3NO [extracellular space]

116. Methanethiol Transport
   MTTL [extracellular space] <-> MTTL [cytosol]

117. Methane Transport
   Methane [extracellular space] <-> Methane [cytosol]

118. CO transporter via diffusion
   H+ [extracellular space] + CO [cytosol] <-> H+ [cytosol] + CO [extracellular space]

119. Methanol diffusion
   Methanol [extracellular space] <-> Methanol [cytosol]

120. methanol:NAD+ oxidoreductase, EC 1.1.1.244
   NAD + Methanol <-> H+ + NADH + Formaldehyde  (cytosol)

121. formaldehyde transport via diffusion (extracellular to periplasm)
   Formaldehyde [cytosol] <-> Formaldehyde [extracellular space]

122. Formaldehyde:NAD+ oxidoreductase, EC 1.2.1.46
   H2O + NAD + Formaldehyde -> 2 H+ + NADH + Formate  (cytosol)

123. formate transport in via proton symport
   H+ [extracellular space] + Formate [extracellular space] <-> H+ [cytosol] + Formate [cytosol]
   Genes: NZ_CP072018_1_137

124. formate transport out via proton antiport
   Formate [cytosol] + H+ [extracellular space] -> H+ [cytosol] + Formate [extracellular space]
   Genes: NZ_CP072018_1_137

125. oxalate formate antiporter
   Formate [cytosol] + H+ [extracellular space] + Oxalate [extracellular space] <-> H+ [cytosol] + Oxalate [cytosol] + Formate [extracellular space]
   Genes: NZ_CP072018_1_137

126. Anaerobic Adenosine desoxribonucleotide-triphosphate reductase, EC 1.1.98.6
   H+ + ATP + Formate -> H2O + CO2 + dATP  (cytosol)

127. Anaerobic Cytosine desoxribonucleotide-triphosphate reductase, EC 1.1.98.6
   H+ + Formate + CTP -> H2O + CO2 + dCTP  (cytosol)

128. Nitrogen exchange, diffusion
   N2 [extracellular space] <-> N2 [cytosol]

129. Ex16
   hn [extracellular space] <-> hn [cytosol]

130. TrnRxn_cpd03662
   n-Butanol [cytosol] <-> n-Butanol [extracellular space]

131. Acetone diffusion
   Acetone [cytosol] <-> Acetone [extracellular space]

132. rxn90023_c0
   1,3-Propanediol [cytosol] <-> 1,3-Propanediol [extracellular space]

133. skatole diffusion
   Skatole [extracellular space] <-> Skatole [cytosol]

134. ATP:NAD+ 2'-phosphotransferase, EC 2.7.1.23
   ATP + NAD -> H+ + ADP + NADP  (cytosol)

135. ATP:AMP phosphotransferase, EC 2.7.4.3
   H+ + ATP + AMP <-> 2 ADP  (cytosol)

136. ATP:dephospho-CoA 3'-phosphotransferase, EC 2.7.1.24
   ATP + Dephospho-CoA -> H+ + ADP + CoA  (cytosol)

137. ATP:adenosine 5'-phosphotransferase, EC 2.7.1.20, 2.7.1.74
   ATP + Adenosine -> H+ + ADP + AMP  (cytosol)

138. UTP:alpha-D-glucose-1-phosphate uridylyltransferase, EC 2.7.7.64, 2.7.7.9
   Glucose-1-phosphate + UTP <-> PPi + UDP-glucose  (cytosol)

139. galactosyltransferase I (LPS core synthesis)
   UDP-glucose + glucosyl-inner core oligosaccharide lipid A <-> UDP + galactosyl-glucosyl-inner core oligosaccharide lipid A  (cytosol)

140. glucosyltransferase II (LPS core synthesis)
   UDP-glucose + galactosyl-glucosyl-inner core oligosaccharide lipid A <-> UDP + glucosyl-galactosyl-glucosyl-inner core oligosaccharide lipid A  (cytosol)

141. glucosyltransferase III (LPS core synthesis)
   UDP-glucose + glucosyl-galactosyl-glucosyl-inner core oligosaccharide lipid A <-> UDP + glucosyl-glucosyl-galactosyl-glucosyl-inner core oligosaccharide lipid A  (cytosol)

142. heptosyltransferase IV (LPS core synthesis)
   ADP-L-glycero-D-manno-heptose + glucosyl-glucosyl-galactosyl-glucosyl-inner core oligosaccharide lipid A <-> ADP + core oligosaccharide lipid A  (cytosol)

143. glucosyltransferase I (LPS core synthesis)
   UDP-glucose + inner core oligosaccharide lipid A -> 4 H+ + UDP + glucosyl-inner core oligosaccharide lipid A  (cytosol)

144. ATP:oxaloacetate carboxy-lyase (transphosphorylating;phosphoenolpyruvate-forming), EC 4.1.1.49
   ATP + Oxaloacetate <-> CO2 + ADP + Phosphoenolpyruvate  (cytosol)

145. D-fructose transport via PEP:Pyr PTS
   Phosphoenolpyruvate [cytosol] + D-Fructose [extracellular space] -> Pyruvate [cytosol] + D-fructose-1-phosphate [cytosol]
   Genes: NZ_CP072018_1_2524

146. pyruvate reversible transport via proton symport
   H+ [extracellular space] + Pyruvate [extracellular space] <-> H+ [cytosol] + Pyruvate [cytosol]

147. rxn12188, EC 3.1.3.68
   H2O + D-fructose-1-phosphate -> Phosphate + D-Fructose  (cytosol)

148. D-Glucitol:NAD+ 2-oxidoreductase, EC 1.1.1.14
   NAD + Sorbitol <-> H+ + NADH + D-Fructose  (cytosol)

149. D-fructose transport in via proton symport
   H+ [extracellular space] + D-Fructose [extracellular space] <-> H+ [cytosol] + D-Fructose [cytosol]

150. Fructose transport via PEP:Pyr PTS (f6p generating) (periplasm)
   Phosphoenolpyruvate [cytosol] + D-Fructose [extracellular space] -> Pyruvate [cytosol] + D-fructose-6-phosphate [cytosol]
   Genes: NZ_CP072018_1_2524